H_sapiens_RECON1 (ankueken/SCC): Reactions with no subsystem (part 9 of 12)
Organism: an organism or community that the file does not name
4878 reactions and 337 genes.

3309. EX lnlc e_k2
   Enzyme_GPR_1241_complex -> Enzyme_GPR_1241
   Genes: Empty_grRule_487

3310. Enzyme_GPR_1241_Import_Export
   Enzyme_GPR_1241 ->
   Genes: unknown gene

3311. Enzyme GPR 1242 Import Export
   -> Enzyme_GPR_1242
   Genes: unknown gene

3312. EX lnlnca e_k1
   Lnlnca c [extracellular space] + Enzyme_GPR_1242 -> Enzyme_GPR_1242_complex
   Genes: Empty_grRule_488

3313. EX lnlnca e_k1
   Enzyme_GPR_1242_complex -> Lnlnca c [extracellular space] + Enzyme_GPR_1242
   Genes: Empty_grRule_488

3314. EX lnlnca e_k2
   Enzyme_GPR_1242 -> Enzyme_GPR_1242_complex
   Genes: Empty_grRule_488

3315. EX lnlnca e_k2
   Enzyme_GPR_1242_complex -> Enzyme_GPR_1242
   Genes: Empty_grRule_488

3316. Enzyme_GPR_1242_Import_Export
   Enzyme_GPR_1242 ->
   Genes: unknown gene

3317. Enzyme GPR 1243 Import Export
   -> Enzyme_GPR_1243
   Genes: unknown gene

3318. EX lnlncg e_k1
   Lnlncg c [extracellular space] + Enzyme_GPR_1243 -> Enzyme_GPR_1243_complex
   Genes: Empty_grRule_489

3319. EX lnlncg e_k1
   Enzyme_GPR_1243_complex -> Lnlncg c [extracellular space] + Enzyme_GPR_1243
   Genes: Empty_grRule_489

3320. EX lnlncg e_k2
   Enzyme_GPR_1243 -> Enzyme_GPR_1243_complex
   Genes: Empty_grRule_489

3321. EX lnlncg e_k2
   Enzyme_GPR_1243_complex -> Enzyme_GPR_1243
   Genes: Empty_grRule_489

3322. Enzyme_GPR_1243_Import_Export
   Enzyme_GPR_1243 ->
   Genes: unknown gene

3323. Enzyme GPR 1244 Import Export
   -> Enzyme_GPR_1244
   Genes: unknown gene

3324. Enzyme_GPR_1244_Import_Export
   Enzyme_GPR_1244 ->
   Genes: unknown gene

3325. Enzyme GPR 1245 Import Export
   -> Enzyme_GPR_1245
   Genes: unknown gene

3326. EX lpchol hs e_k1
   Lpchol hs c [extracellular space] + Enzyme_GPR_1245 -> Enzyme_GPR_1245_complex
   Genes: Empty_grRule_490

3327. EX lpchol hs e_k1
   Enzyme_GPR_1245_complex -> Lpchol hs c [extracellular space] + Enzyme_GPR_1245
   Genes: Empty_grRule_490

3328. EX lpchol hs e_k2
   Enzyme_GPR_1245 -> Enzyme_GPR_1245_complex
   Genes: Empty_grRule_490

3329. EX lpchol hs e_k2
   Enzyme_GPR_1245_complex -> Enzyme_GPR_1245
   Genes: Empty_grRule_490

3330. Enzyme_GPR_1245_Import_Export
   Enzyme_GPR_1245 ->
   Genes: unknown gene

3331. Enzyme GPR 1246 Import Export
   -> Enzyme_GPR_1246
   Genes: unknown gene

3332. L-Lysine exchange_k1
   L-Lysine [extracellular space] + Enzyme_GPR_1246 -> Enzyme_GPR_1246_complex
   Genes: Empty_grRule_491

3333. L-Lysine exchange_k1
   Enzyme_GPR_1246_complex -> L-Lysine [extracellular space] + Enzyme_GPR_1246
   Genes: Empty_grRule_491

3334. L-Lysine exchange_k2
   Enzyme_GPR_1246 -> Enzyme_GPR_1246_complex
   Genes: Empty_grRule_491

3335. L-Lysine exchange_k2
   Enzyme_GPR_1246_complex -> Enzyme_GPR_1246
   Genes: Empty_grRule_491

3336. Enzyme_GPR_1246_Import_Export
   Enzyme_GPR_1246 ->
   Genes: unknown gene

3337. Enzyme GPR 1247 Import Export
   -> Enzyme_GPR_1247
   Genes: unknown gene

3338. EX mag hs e_k1
   Mag hs c [extracellular space] + Enzyme_GPR_1247 -> Enzyme_GPR_1247_complex
   Genes: Empty_grRule_492

3339. EX mag hs e_k1
   Enzyme_GPR_1247_complex -> Mag hs c [extracellular space] + Enzyme_GPR_1247
   Genes: Empty_grRule_492

3340. EX mag hs e_k2
   Enzyme_GPR_1247 -> Enzyme_GPR_1247_complex
   Genes: Empty_grRule_492

3341. EX mag hs e_k2
   Enzyme_GPR_1247_complex -> Enzyme_GPR_1247
   Genes: Empty_grRule_492

3342. Enzyme_GPR_1247_Import_Export
   Enzyme_GPR_1247 ->
   Genes: unknown gene

3343. Enzyme GPR 1248 Import Export
   -> Enzyme_GPR_1248
   Genes: unknown gene

3344. Maltose exchange_k1
   Maltose [extracellular space] + Enzyme_GPR_1248 -> Enzyme_GPR_1248_complex
   Genes: Empty_grRule_493

3345. Maltose exchange_k1
   Enzyme_GPR_1248_complex -> Maltose [extracellular space] + Enzyme_GPR_1248
   Genes: Empty_grRule_493

3346. Maltose exchange_k2
   Enzyme_GPR_1248 -> Enzyme_GPR_1248_complex
   Genes: Empty_grRule_493

3347. Maltose exchange_k2
   Enzyme_GPR_1248_complex -> Enzyme_GPR_1248
   Genes: Empty_grRule_493

3348. Enzyme_GPR_1248_Import_Export
   Enzyme_GPR_1248 ->
   Genes: unknown gene

3349. Enzyme GPR 1249 Import Export
   -> Enzyme_GPR_1249
   Genes: unknown gene

3350. Maltotriose exchange_k1
   Maltotriose [extracellular space] + Enzyme_GPR_1249 -> Enzyme_GPR_1249_complex
   Genes: Empty_grRule_494

3351. Maltotriose exchange_k1
   Enzyme_GPR_1249_complex -> Maltotriose [extracellular space] + Enzyme_GPR_1249
   Genes: Empty_grRule_494

3352. Maltotriose exchange_k2
   Enzyme_GPR_1249 -> Enzyme_GPR_1249_complex
   Genes: Empty_grRule_494

3353. Maltotriose exchange_k2
   Enzyme_GPR_1249_complex -> Enzyme_GPR_1249
   Genes: Empty_grRule_494

3354. Enzyme_GPR_1249_Import_Export
   Enzyme_GPR_1249 ->
   Genes: unknown gene

3355. Enzyme GPR 1250 Import Export
   -> Enzyme_GPR_1250
   Genes: unknown gene

3356. D-Mannose exchange_k1
   D-Mannose [extracellular space] + Enzyme_GPR_1250 -> Enzyme_GPR_1250_complex
   Genes: Empty_grRule_495

3357. D-Mannose exchange_k1
   Enzyme_GPR_1250_complex -> D-Mannose [extracellular space] + Enzyme_GPR_1250
   Genes: Empty_grRule_495

3358. D-Mannose exchange_k2
   Enzyme_GPR_1250 -> Enzyme_GPR_1250_complex
   Genes: Empty_grRule_495

3359. D-Mannose exchange_k2
   Enzyme_GPR_1250_complex -> Enzyme_GPR_1250
   Genes: Empty_grRule_495

3360. Enzyme_GPR_1250_Import_Export
   Enzyme_GPR_1250 ->
   Genes: unknown gene

3361. Enzyme GPR 1251 Import Export
   -> Enzyme_GPR_1251
   Genes: unknown gene

3362. Methanol exchange_k1
   Methanol [extracellular space] + Enzyme_GPR_1251 -> Enzyme_GPR_1251_complex
   Genes: Empty_grRule_496

3363. Methanol exchange_k1
   Enzyme_GPR_1251_complex -> Methanol [extracellular space] + Enzyme_GPR_1251
   Genes: Empty_grRule_496

3364. Methanol exchange_k2
   Enzyme_GPR_1251 -> Enzyme_GPR_1251_complex
   Genes: Empty_grRule_496

3365. Methanol exchange_k2
   Enzyme_GPR_1251_complex -> Enzyme_GPR_1251
   Genes: Empty_grRule_496

3366. Enzyme_GPR_1251_Import_Export
   Enzyme_GPR_1251 ->
   Genes: unknown gene

3367. Enzyme GPR 1252 Import Export
   -> Enzyme_GPR_1252
   Genes: unknown gene

3368. EX mepi e_k1
   Mepi c [extracellular space] + Enzyme_GPR_1252 -> Enzyme_GPR_1252_complex
   Genes: Empty_grRule_497

3369. EX mepi e_k1
   Enzyme_GPR_1252_complex -> Mepi c [extracellular space] + Enzyme_GPR_1252
   Genes: Empty_grRule_497

3370. EX mepi e_k2
   Enzyme_GPR_1252 -> Enzyme_GPR_1252_complex
   Genes: Empty_grRule_497

3371. EX mepi e_k2
   Enzyme_GPR_1252_complex -> Enzyme_GPR_1252
   Genes: Empty_grRule_497

3372. Enzyme_GPR_1252_Import_Export
   Enzyme_GPR_1252 ->
   Genes: unknown gene

3373. Enzyme GPR 1253 Import Export
   -> Enzyme_GPR_1253
   Genes: unknown gene

3374. EX mercplaccys e_k1
   Mercplaccys c [extracellular space] + Enzyme_GPR_1253 -> Enzyme_GPR_1253_complex
   Genes: Empty_grRule_498

3375. EX mercplaccys e_k1
   Enzyme_GPR_1253_complex -> Mercplaccys c [extracellular space] + Enzyme_GPR_1253
   Genes: Empty_grRule_498

3376. EX mercplaccys e_k2
   Enzyme_GPR_1253 -> Enzyme_GPR_1253_complex
   Genes: Empty_grRule_498

3377. EX mercplaccys e_k2
   Enzyme_GPR_1253_complex -> Enzyme_GPR_1253
   Genes: Empty_grRule_498

3378. Enzyme_GPR_1253_Import_Export
   Enzyme_GPR_1253 ->
   Genes: unknown gene

3379. Enzyme GPR 1254 Import Export
   -> Enzyme_GPR_1254
   Genes: unknown gene

3380. L-Methionine exchange_k1
   L-Methionine [extracellular space] + Enzyme_GPR_1254 -> Enzyme_GPR_1254_complex
   Genes: Empty_grRule_499

3381. L-Methionine exchange_k1
   Enzyme_GPR_1254_complex -> L-Methionine [extracellular space] + Enzyme_GPR_1254
   Genes: Empty_grRule_499

3382. L-Methionine exchange_k2
   Enzyme_GPR_1254 -> Enzyme_GPR_1254_complex
   Genes: Empty_grRule_499

3383. L-Methionine exchange_k2
   Enzyme_GPR_1254_complex -> Enzyme_GPR_1254
   Genes: Empty_grRule_499

3384. Enzyme_GPR_1254_Import_Export
   Enzyme_GPR_1254 ->
   Genes: unknown gene

3385. Enzyme GPR 1255 Import Export
   -> Enzyme_GPR_1255
   Genes: unknown gene

3386. Enzyme_GPR_1255_Import_Export
   Enzyme_GPR_1255 ->
   Genes: unknown gene

3387. Enzyme GPR 1256 Import Export
   -> Enzyme_GPR_1256
   Genes: unknown gene

3388. Enzyme_GPR_1256_Import_Export
   Enzyme_GPR_1256 ->
   Genes: unknown gene

3389. Enzyme GPR 1257 Import Export
   -> Enzyme_GPR_1257
   Genes: unknown gene

3390. EX mthgxl e_k1
   Methylglyoxal [extracellular space] + Enzyme_GPR_1257 -> Enzyme_GPR_1257_complex
   Genes: Empty_grRule_500

3391. EX mthgxl e_k1
   Enzyme_GPR_1257_complex -> Methylglyoxal [extracellular space] + Enzyme_GPR_1257
   Genes: Empty_grRule_500

3392. EX mthgxl e_k2
   Enzyme_GPR_1257 -> Enzyme_GPR_1257_complex
   Genes: Empty_grRule_500

3393. EX mthgxl e_k2
   Enzyme_GPR_1257_complex -> Enzyme_GPR_1257
   Genes: Empty_grRule_500

3394. Enzyme_GPR_1257_Import_Export
   Enzyme_GPR_1257 ->
   Genes: unknown gene

3395. Enzyme GPR 1258 Import Export
   -> Enzyme_GPR_1258
   Genes: unknown gene

3396. EX n2m2nmasn e_k1
   N2m2nmasn e [extracellular space] + Enzyme_GPR_1258 -> Enzyme_GPR_1258_complex
   Genes: Empty_grRule_501

3397. EX n2m2nmasn e_k1
   Enzyme_GPR_1258_complex -> N2m2nmasn e [extracellular space] + Enzyme_GPR_1258
   Genes: Empty_grRule_501

3398. EX n2m2nmasn e_k2
   Enzyme_GPR_1258 -> Enzyme_GPR_1258_complex
   Genes: Empty_grRule_501

3399. EX n2m2nmasn e_k2
   Enzyme_GPR_1258_complex -> Enzyme_GPR_1258
   Genes: Empty_grRule_501

3400. Enzyme_GPR_1258_Import_Export
   Enzyme_GPR_1258 ->
   Genes: unknown gene

3401. Enzyme GPR 1259 Import Export
   -> Enzyme_GPR_1259
   Genes: unknown gene

3402. Nicotinate exchange_k1
   Nicotinate [extracellular space] + Enzyme_GPR_1259 -> Enzyme_GPR_1259_complex
   Genes: Empty_grRule_502

3403. Nicotinate exchange_k1
   Enzyme_GPR_1259_complex -> Nicotinate [extracellular space] + Enzyme_GPR_1259
   Genes: Empty_grRule_502

3404. Nicotinate exchange_k2
   Enzyme_GPR_1259 -> Enzyme_GPR_1259_complex
   Genes: Empty_grRule_502

3405. Nicotinate exchange_k2
   Enzyme_GPR_1259_complex -> Enzyme_GPR_1259
   Genes: Empty_grRule_502

3406. Enzyme_GPR_1259_Import_Export
   Enzyme_GPR_1259 ->
   Genes: unknown gene

3407. Enzyme GPR 1260 Import Export
   -> Enzyme_GPR_1260
   Genes: unknown gene

3408. Nicotinamide adenine dinucleotide exchange_k1
   NAD+ [extracellular space] + Enzyme_GPR_1260 -> Enzyme_GPR_1260_complex
   Genes: Empty_grRule_503

3409. Nicotinamide adenine dinucleotide exchange_k1
   Enzyme_GPR_1260_complex -> NAD+ [extracellular space] + Enzyme_GPR_1260
   Genes: Empty_grRule_503

3410. Nicotinamide adenine dinucleotide exchange_k2
   Enzyme_GPR_1260 -> Enzyme_GPR_1260_complex
   Genes: Empty_grRule_503

3411. Nicotinamide adenine dinucleotide exchange_k2
   Enzyme_GPR_1260_complex -> Enzyme_GPR_1260
   Genes: Empty_grRule_503

3412. Enzyme_GPR_1260_Import_Export
   Enzyme_GPR_1260 ->
   Genes: unknown gene

3413. Enzyme GPR 1261 Import Export
   -> Enzyme_GPR_1261
   Genes: unknown gene

3414. Nicotinamide adenine dinucleotide phosphate exchange_k1
   NADP+ [extracellular space] + Enzyme_GPR_1261 -> Enzyme_GPR_1261_complex
   Genes: Empty_grRule_504

3415. Nicotinamide adenine dinucleotide phosphate exchange_k1
   Enzyme_GPR_1261_complex -> NADP+ [extracellular space] + Enzyme_GPR_1261
   Genes: Empty_grRule_504

3416. Nicotinamide adenine dinucleotide phosphate exchange_k2
   Enzyme_GPR_1261 -> Enzyme_GPR_1261_complex
   Genes: Empty_grRule_504

3417. Nicotinamide adenine dinucleotide phosphate exchange_k2
   Enzyme_GPR_1261_complex -> Enzyme_GPR_1261
   Genes: Empty_grRule_504

3418. Enzyme_GPR_1261_Import_Export
   Enzyme_GPR_1261 ->
   Genes: unknown gene

3419. Enzyme GPR 1262 Import Export
   -> Enzyme_GPR_1262
   Genes: unknown gene

3420. Nicotinamide exchange_k1
   Nicotinamide [extracellular space] + Enzyme_GPR_1262 -> Enzyme_GPR_1262_complex
   Genes: Empty_grRule_505

3421. Nicotinamide exchange_k1
   Enzyme_GPR_1262_complex -> Nicotinamide [extracellular space] + Enzyme_GPR_1262
   Genes: Empty_grRule_505

3422. Nicotinamide exchange_k2
   Enzyme_GPR_1262 -> Enzyme_GPR_1262_complex
   Genes: Empty_grRule_505

3423. Nicotinamide exchange_k2
   Enzyme_GPR_1262_complex -> Enzyme_GPR_1262
   Genes: Empty_grRule_505

3424. Enzyme_GPR_1262_Import_Export
   Enzyme_GPR_1262 ->
   Genes: unknown gene

3425. Enzyme GPR 1263 Import Export
   -> Enzyme_GPR_1263
   Genes: unknown gene

3426. Ammonia exchange_k1
   Ammonium [extracellular space] + Enzyme_GPR_1263 -> Enzyme_GPR_1263_complex
   Genes: Empty_grRule_506

3427. Ammonia exchange_k1
   Enzyme_GPR_1263_complex -> Ammonium [extracellular space] + Enzyme_GPR_1263
   Genes: Empty_grRule_506

3428. Ammonia exchange_k2
   Enzyme_GPR_1263 -> Enzyme_GPR_1263_complex
   Genes: Empty_grRule_506

3429. Ammonia exchange_k2
   Enzyme_GPR_1263_complex -> Enzyme_GPR_1263
   Genes: Empty_grRule_506

3430. Enzyme_GPR_1263_Import_Export
   Enzyme_GPR_1263 ->
   Genes: unknown gene

3431. Enzyme GPR 1264 Import Export
   -> Enzyme_GPR_1264
   Genes: unknown gene

3432. Nitric oxide exchange_k1
   Nitric oxide [extracellular space] + Enzyme_GPR_1264 -> Enzyme_GPR_1264_complex
   Genes: Empty_grRule_507

3433. Nitric oxide exchange_k1
   Enzyme_GPR_1264_complex -> Nitric oxide [extracellular space] + Enzyme_GPR_1264
   Genes: Empty_grRule_507

3434. Nitric oxide exchange_k2
   Enzyme_GPR_1264 -> Enzyme_GPR_1264_complex
   Genes: Empty_grRule_507

3435. Nitric oxide exchange_k2
   Enzyme_GPR_1264_complex -> Enzyme_GPR_1264
   Genes: Empty_grRule_507

3436. Enzyme_GPR_1264_Import_Export
   Enzyme_GPR_1264 ->
   Genes: unknown gene

3437. Enzyme GPR 1265 Import Export
   -> Enzyme_GPR_1265
   Genes: unknown gene

3438. EX npthl e_k1
   Npthl c [extracellular space] + Enzyme_GPR_1265 -> Enzyme_GPR_1265_complex
   Genes: Empty_grRule_508

3439. EX npthl e_k1
   Enzyme_GPR_1265_complex -> Npthl c [extracellular space] + Enzyme_GPR_1265
   Genes: Empty_grRule_508

3440. EX npthl e_k2
   Enzyme_GPR_1265 -> Enzyme_GPR_1265_complex
   Genes: Empty_grRule_508

3441. EX npthl e_k2
   Enzyme_GPR_1265_complex -> Enzyme_GPR_1265
   Genes: Empty_grRule_508

3442. Enzyme_GPR_1265_Import_Export
   Enzyme_GPR_1265 ->
   Genes: unknown gene

3443. Enzyme GPR 1266 Import Export
   -> Enzyme_GPR_1266
   Genes: unknown gene

3444. EX nrpphr e_k1
   Nrpphr c [extracellular space] + Enzyme_GPR_1266 -> Enzyme_GPR_1266_complex
   Genes: Empty_grRule_509

3445. EX nrpphr e_k1
   Enzyme_GPR_1266_complex -> Nrpphr c [extracellular space] + Enzyme_GPR_1266
   Genes: Empty_grRule_509

3446. EX nrpphr e_k2
   Enzyme_GPR_1266 -> Enzyme_GPR_1266_complex
   Genes: Empty_grRule_509

3447. EX nrpphr e_k2
   Enzyme_GPR_1266_complex -> Enzyme_GPR_1266
   Genes: Empty_grRule_509

3448. Enzyme_GPR_1266_Import_Export
   Enzyme_GPR_1266 ->
   Genes: unknown gene

3449. Enzyme GPR 1267 Import Export
   -> Enzyme_GPR_1267
   Genes: unknown gene

3450. Enzyme_GPR_1267_Import_Export
   Enzyme_GPR_1267 ->
   Genes: unknown gene

3451. Enzyme GPR 1268 Import Export
   -> Enzyme_GPR_1268
   Genes: unknown gene

3452. EX nrpphrsf e_k1
   Nrpphrsf c [extracellular space] + Enzyme_GPR_1268 -> Enzyme_GPR_1268_complex
   Genes: Empty_grRule_510

3453. EX nrpphrsf e_k1
   Enzyme_GPR_1268_complex -> Nrpphrsf c [extracellular space] + Enzyme_GPR_1268
   Genes: Empty_grRule_510

3454. EX nrpphrsf e_k2
   Enzyme_GPR_1268 -> Enzyme_GPR_1268_complex
   Genes: Empty_grRule_510

3455. EX nrpphrsf e_k2
   Enzyme_GPR_1268_complex -> Enzyme_GPR_1268
   Genes: Empty_grRule_510

3456. Enzyme_GPR_1268_Import_Export
   Enzyme_GPR_1268 ->
   Genes: unknown gene

3457. Enzyme GPR 1269 Import Export
   -> Enzyme_GPR_1269
   Genes: unknown gene

3458. EX nrvnc e_k1
   Nrvnc c [extracellular space] + Enzyme_GPR_1269 -> Enzyme_GPR_1269_complex
   Genes: Empty_grRule_511

3459. EX nrvnc e_k1
   Enzyme_GPR_1269_complex -> Nrvnc c [extracellular space] + Enzyme_GPR_1269
   Genes: Empty_grRule_511

3460. EX nrvnc e_k2
   Enzyme_GPR_1269 -> Enzyme_GPR_1269_complex
   Genes: Empty_grRule_511

3461. EX nrvnc e_k2
   Enzyme_GPR_1269_complex -> Enzyme_GPR_1269
   Genes: Empty_grRule_511

3462. Enzyme_GPR_1269_Import_Export
   Enzyme_GPR_1269 ->
   Genes: unknown gene

3463. Enzyme GPR 1270 Import Export
   -> Enzyme_GPR_1270
   Genes: unknown gene

3464. O2 exchange_k1
   O2 [extracellular space] + Enzyme_GPR_1270 -> Enzyme_GPR_1270_complex
   Genes: Empty_grRule_512

3465. O2 exchange_k1
   Enzyme_GPR_1270_complex -> O2 [extracellular space] + Enzyme_GPR_1270
   Genes: Empty_grRule_512

3466. O2 exchange_k2
   Enzyme_GPR_1270 -> Enzyme_GPR_1270_complex
   Genes: Empty_grRule_512

3467. O2 exchange_k2
   Enzyme_GPR_1270_complex -> Enzyme_GPR_1270
   Genes: Empty_grRule_512

3468. Enzyme_GPR_1270_Import_Export
   Enzyme_GPR_1270 ->
   Genes: unknown gene

3469. Enzyme GPR 1271 Import Export
   -> Enzyme_GPR_1271
   Genes: unknown gene

3470. Superoxide anion exchange_k1
   Superoxide anion [extracellular space] + Enzyme_GPR_1271 -> Enzyme_GPR_1271_complex
   Genes: Empty_grRule_513

3471. Superoxide anion exchange_k1
   Enzyme_GPR_1271_complex -> Superoxide anion [extracellular space] + Enzyme_GPR_1271
   Genes: Empty_grRule_513

3472. Superoxide anion exchange_k2
   Enzyme_GPR_1271 -> Enzyme_GPR_1271_complex
   Genes: Empty_grRule_513

3473. Superoxide anion exchange_k2
   Enzyme_GPR_1271_complex -> Enzyme_GPR_1271
   Genes: Empty_grRule_513

3474. Enzyme_GPR_1271_Import_Export
   Enzyme_GPR_1271 ->
   Genes: unknown gene

3475. Enzyme GPR 1272 Import Export
   -> Enzyme_GPR_1272
   Genes: unknown gene

3476. Octadecanoate (n-C18:0) exchange_k1
   Octadecanoate (n-C18:0) [extracellular space] + Enzyme_GPR_1272 -> Enzyme_GPR_1272_complex
   Genes: Empty_grRule_514

3477. Octadecanoate (n-C18:0) exchange_k1
   Enzyme_GPR_1272_complex -> Octadecanoate (n-C18:0) [extracellular space] + Enzyme_GPR_1272
   Genes: Empty_grRule_514

3478. Octadecanoate (n-C18:0) exchange_k2
   Enzyme_GPR_1272 -> Enzyme_GPR_1272_complex
   Genes: Empty_grRule_514

3479. Octadecanoate (n-C18:0) exchange_k2
   Enzyme_GPR_1272_complex -> Enzyme_GPR_1272
   Genes: Empty_grRule_514

3480. Enzyme_GPR_1272_Import_Export
   Enzyme_GPR_1272 ->
   Genes: unknown gene

3481. Enzyme GPR 1273 Import Export
   -> Enzyme_GPR_1273
   Genes: unknown gene

3482. Octadecenoate (n-C18:1) exchange_k1
   Octadecenoate (n-C18:1) [extracellular space] + Enzyme_GPR_1273 -> Enzyme_GPR_1273_complex
   Genes: Empty_grRule_515

3483. Octadecenoate (n-C18:1) exchange_k1
   Enzyme_GPR_1273_complex -> Octadecenoate (n-C18:1) [extracellular space] + Enzyme_GPR_1273
   Genes: Empty_grRule_515

3484. Octadecenoate (n-C18:1) exchange_k2
   Enzyme_GPR_1273 -> Enzyme_GPR_1273_complex
   Genes: Empty_grRule_515

3485. Octadecenoate (n-C18:1) exchange_k2
   Enzyme_GPR_1273_complex -> Enzyme_GPR_1273
   Genes: Empty_grRule_515

3486. Enzyme_GPR_1273_Import_Export
   Enzyme_GPR_1273 ->
   Genes: unknown gene

3487. Enzyme GPR 1274 Import Export
   -> Enzyme_GPR_1274
   Genes: unknown gene

3488. Octanoate (n-C8:0) exchange_k1
   Octanoate (n-C8:0) [extracellular space] + Enzyme_GPR_1274 -> Enzyme_GPR_1274_complex
   Genes: Empty_grRule_516

3489. Octanoate (n-C8:0) exchange_k1
   Enzyme_GPR_1274_complex -> Octanoate (n-C8:0) [extracellular space] + Enzyme_GPR_1274
   Genes: Empty_grRule_516

3490. Octanoate (n-C8:0) exchange_k2
   Enzyme_GPR_1274 -> Enzyme_GPR_1274_complex
   Genes: Empty_grRule_516

3491. Octanoate (n-C8:0) exchange_k2
   Enzyme_GPR_1274_complex -> Enzyme_GPR_1274
   Genes: Empty_grRule_516

3492. Enzyme_GPR_1274_Import_Export
   Enzyme_GPR_1274 ->
   Genes: unknown gene

3493. Enzyme GPR 1275 Import Export
   -> Enzyme_GPR_1275
   Genes: unknown gene

3494. EX omeprazole e_k1
   Omeprazole c [extracellular space] + Enzyme_GPR_1275 -> Enzyme_GPR_1275_complex
   Genes: Empty_grRule_517

3495. EX omeprazole e_k1
   Enzyme_GPR_1275_complex -> Omeprazole c [extracellular space] + Enzyme_GPR_1275
   Genes: Empty_grRule_517

3496. EX omeprazole e_k2
   Enzyme_GPR_1275 -> Enzyme_GPR_1275_complex
   Genes: Empty_grRule_517

3497. EX omeprazole e_k2
   Enzyme_GPR_1275_complex -> Enzyme_GPR_1275
   Genes: Empty_grRule_517

3498. Enzyme_GPR_1275_Import_Export
   Enzyme_GPR_1275 ->
   Genes: unknown gene

3499. Enzyme GPR 1276 Import Export
   -> Enzyme_GPR_1276
   Genes: unknown gene

3500. EX onpthl e_k1
   Onpthl c [extracellular space] + Enzyme_GPR_1276 -> Enzyme_GPR_1276_complex
   Genes: Empty_grRule_518

3501. EX onpthl e_k1
   Enzyme_GPR_1276_complex -> Onpthl c [extracellular space] + Enzyme_GPR_1276
   Genes: Empty_grRule_518

3502. EX onpthl e_k2
   Enzyme_GPR_1276 -> Enzyme_GPR_1276_complex
   Genes: Empty_grRule_518

3503. EX onpthl e_k2
   Enzyme_GPR_1276_complex -> Enzyme_GPR_1276
   Genes: Empty_grRule_518

3504. Enzyme_GPR_1276_Import_Export
   Enzyme_GPR_1276 ->
   Genes: unknown gene

3505. Enzyme GPR 1277 Import Export
   -> Enzyme_GPR_1277
   Genes: unknown gene

3506. Ornithine exchange_k1
   Ornithine [extracellular space] + Enzyme_GPR_1277 -> Enzyme_GPR_1277_complex
   Genes: Empty_grRule_519

3507. Ornithine exchange_k1
   Enzyme_GPR_1277_complex -> Ornithine [extracellular space] + Enzyme_GPR_1277
   Genes: Empty_grRule_519

3508. Ornithine exchange_k2
   Enzyme_GPR_1277 -> Enzyme_GPR_1277_complex
   Genes: Empty_grRule_519

3509. Ornithine exchange_k2
   Enzyme_GPR_1277_complex -> Enzyme_GPR_1277
   Genes: Empty_grRule_519

3510. Enzyme_GPR_1277_Import_Export
   Enzyme_GPR_1277 ->
   Genes: unknown gene

3511. Enzyme GPR 1278 Import Export
   -> Enzyme_GPR_1278
   Genes: unknown gene

3512. Enzyme_GPR_1278_Import_Export
   Enzyme_GPR_1278 ->
   Genes: unknown gene

3513. Enzyme GPR 1279 Import Export
   -> Enzyme_GPR_1279
   Genes: unknown gene

3514. Oxalate exchange_k1
   Oxalate [extracellular space] + Enzyme_GPR_1279 -> Enzyme_GPR_1279_complex
   Genes: Empty_grRule_520

3515. Oxalate exchange_k1
   Enzyme_GPR_1279_complex -> Oxalate [extracellular space] + Enzyme_GPR_1279
   Genes: Empty_grRule_520

3516. Oxalate exchange_k2
   Enzyme_GPR_1279 -> Enzyme_GPR_1279_complex
   Genes: Empty_grRule_520

3517. Oxalate exchange_k2
   Enzyme_GPR_1279_complex -> Enzyme_GPR_1279
   Genes: Empty_grRule_520

3518. Enzyme_GPR_1279_Import_Export
   Enzyme_GPR_1279 ->
   Genes: unknown gene

3519. Enzyme GPR 1280 Import Export
   -> Enzyme_GPR_1280
   Genes: unknown gene

3520. EX paf hs e_k1
   Paf hs c [extracellular space] + Enzyme_GPR_1280 -> Enzyme_GPR_1280_complex
   Genes: Empty_grRule_521

3521. EX paf hs e_k1
   Enzyme_GPR_1280_complex -> Paf hs c [extracellular space] + Enzyme_GPR_1280
   Genes: Empty_grRule_521

3522. EX paf hs e_k2
   Enzyme_GPR_1280 -> Enzyme_GPR_1280_complex
   Genes: Empty_grRule_521

3523. EX paf hs e_k2
   Enzyme_GPR_1280_complex -> Enzyme_GPR_1280
   Genes: Empty_grRule_521

3524. Enzyme_GPR_1280_Import_Export
   Enzyme_GPR_1280 ->
   Genes: unknown gene

3525. Enzyme GPR 1281 Import Export
   -> Enzyme_GPR_1281
   Genes: unknown gene

3526. EX pchol hs e_k1
   Pchol hs c [extracellular space] + Enzyme_GPR_1281 -> Enzyme_GPR_1281_complex
   Genes: Empty_grRule_522

3527. EX pchol hs e_k1
   Enzyme_GPR_1281_complex -> Pchol hs c [extracellular space] + Enzyme_GPR_1281
   Genes: Empty_grRule_522

3528. EX pchol hs e_k2
   Enzyme_GPR_1281 -> Enzyme_GPR_1281_complex
   Genes: Empty_grRule_522

3529. EX pchol hs e_k2
   Enzyme_GPR_1281_complex -> Enzyme_GPR_1281
   Genes: Empty_grRule_522

3530. Enzyme_GPR_1281_Import_Export
   Enzyme_GPR_1281 ->
   Genes: unknown gene

3531. Enzyme GPR 1282 Import Export
   -> Enzyme_GPR_1282
   Genes: unknown gene

3532. EX pe hs e_k1
   Pe hs c [extracellular space] + Enzyme_GPR_1282 -> Enzyme_GPR_1282_complex
   Genes: Empty_grRule_523

3533. EX pe hs e_k1
   Enzyme_GPR_1282_complex -> Pe hs c [extracellular space] + Enzyme_GPR_1282
   Genes: Empty_grRule_523

3534. EX pe hs e_k2
   Enzyme_GPR_1282 -> Enzyme_GPR_1282_complex
   Genes: Empty_grRule_523

3535. EX pe hs e_k2
   Enzyme_GPR_1282_complex -> Enzyme_GPR_1282
   Genes: Empty_grRule_523

3536. Enzyme_GPR_1282_Import_Export
   Enzyme_GPR_1282 ->
   Genes: unknown gene

3537. Enzyme GPR 1283 Import Export
   -> Enzyme_GPR_1283
   Genes: unknown gene

3538. EX perillyl e_k1
   Perillyl c [extracellular space] + Enzyme_GPR_1283 -> Enzyme_GPR_1283_complex
   Genes: Empty_grRule_524

3539. EX perillyl e_k1
   Enzyme_GPR_1283_complex -> Perillyl c [extracellular space] + Enzyme_GPR_1283
   Genes: Empty_grRule_524

3540. EX perillyl e_k2
   Enzyme_GPR_1283 -> Enzyme_GPR_1283_complex
   Genes: Empty_grRule_524

3541. EX perillyl e_k2
   Enzyme_GPR_1283_complex -> Enzyme_GPR_1283
   Genes: Empty_grRule_524

3542. Enzyme_GPR_1283_Import_Export
   Enzyme_GPR_1283 ->
   Genes: unknown gene

3543. Enzyme GPR 1284 Import Export
   -> Enzyme_GPR_1284
   Genes: unknown gene

3544. EX pglyc hs e_k1
   Pglyc hs c [extracellular space] + Enzyme_GPR_1284 -> Enzyme_GPR_1284_complex
   Genes: Empty_grRule_525

3545. EX pglyc hs e_k1
   Enzyme_GPR_1284_complex -> Pglyc hs c [extracellular space] + Enzyme_GPR_1284
   Genes: Empty_grRule_525

3546. EX pglyc hs e_k2
   Enzyme_GPR_1284 -> Enzyme_GPR_1284_complex
   Genes: Empty_grRule_525

3547. EX pglyc hs e_k2
   Enzyme_GPR_1284_complex -> Enzyme_GPR_1284
   Genes: Empty_grRule_525

3548. Enzyme_GPR_1284_Import_Export
   Enzyme_GPR_1284 ->
   Genes: unknown gene

3549. Enzyme GPR 1285 Import Export
   -> Enzyme_GPR_1285
   Genes: unknown gene

3550. L-Phenylalanine exchange_k1
   L-Phenylalanine [extracellular space] + Enzyme_GPR_1285 -> Enzyme_GPR_1285_complex
   Genes: Empty_grRule_526

3551. L-Phenylalanine exchange_k1
   Enzyme_GPR_1285_complex -> L-Phenylalanine [extracellular space] + Enzyme_GPR_1285
   Genes: Empty_grRule_526

3552. L-Phenylalanine exchange_k2
   Enzyme_GPR_1285 -> Enzyme_GPR_1285_complex
   Genes: Empty_grRule_526

3553. L-Phenylalanine exchange_k2
   Enzyme_GPR_1285_complex -> Enzyme_GPR_1285
   Genes: Empty_grRule_526

3554. Enzyme_GPR_1285_Import_Export
   Enzyme_GPR_1285 ->
   Genes: unknown gene

3555. Enzyme GPR 1286 Import Export
   -> Enzyme_GPR_1286
   Genes: unknown gene

3556. EX pheacgln e_k1
   Pheacgln c [extracellular space] + Enzyme_GPR_1286 -> Enzyme_GPR_1286_complex
   Genes: Empty_grRule_527

3557. EX pheacgln e_k1
   Enzyme_GPR_1286_complex -> Pheacgln c [extracellular space] + Enzyme_GPR_1286
   Genes: Empty_grRule_527

3558. EX pheacgln e_k2
   Enzyme_GPR_1286 -> Enzyme_GPR_1286_complex
   Genes: Empty_grRule_527

3559. EX pheacgln e_k2
   Enzyme_GPR_1286_complex -> Enzyme_GPR_1286
   Genes: Empty_grRule_527

3560. Enzyme_GPR_1286_Import_Export
   Enzyme_GPR_1286 ->
   Genes: unknown gene

3561. Enzyme GPR 1287 Import Export
   -> Enzyme_GPR_1287
   Genes: unknown gene

3562. Phosphate exchange_k1
   Phosphate [extracellular space] + Enzyme_GPR_1287 -> Enzyme_GPR_1287_complex
   Genes: Empty_grRule_528

3563. Phosphate exchange_k1
   Enzyme_GPR_1287_complex -> Phosphate [extracellular space] + Enzyme_GPR_1287
   Genes: Empty_grRule_528

3564. Phosphate exchange_k2
   Enzyme_GPR_1287 -> Enzyme_GPR_1287_complex
   Genes: Empty_grRule_528

3565. Phosphate exchange_k2
   Enzyme_GPR_1287_complex -> Enzyme_GPR_1287
   Genes: Empty_grRule_528

3566. Enzyme_GPR_1287_Import_Export
   Enzyme_GPR_1287 ->
   Genes: unknown gene

3567. Enzyme GPR 1288 Import Export
   -> Enzyme_GPR_1288
   Genes: unknown gene

3568. (R)-Pantothenate exchange_k1
   (R)-Pantothenate [extracellular space] + Enzyme_GPR_1288 -> Enzyme_GPR_1288_complex
   Genes: Empty_grRule_529

3569. (R)-Pantothenate exchange_k1
   Enzyme_GPR_1288_complex -> (R)-Pantothenate [extracellular space] + Enzyme_GPR_1288
   Genes: Empty_grRule_529

3570. (R)-Pantothenate exchange_k2
   Enzyme_GPR_1288 -> Enzyme_GPR_1288_complex
   Genes: Empty_grRule_529

3571. (R)-Pantothenate exchange_k2
   Enzyme_GPR_1288_complex -> Enzyme_GPR_1288
   Genes: Empty_grRule_529

3572. Enzyme_GPR_1288_Import_Export
   Enzyme_GPR_1288 ->
   Genes: unknown gene

3573. Enzyme GPR 1289 Import Export
   -> Enzyme_GPR_1289
   Genes: unknown gene

3574. Enzyme_GPR_1289_Import_Export
   Enzyme_GPR_1289 ->
   Genes: unknown gene

3575. Enzyme GPR 1290 Import Export
   -> Enzyme_GPR_1290
   Genes: unknown gene

3576. Propionate exchange_k1
   Propionate (n-C3:0) [extracellular space] + Enzyme_GPR_1290 -> Enzyme_GPR_1290_complex
   Genes: Empty_grRule_530

3577. Propionate exchange_k1
   Enzyme_GPR_1290_complex -> Propionate (n-C3:0) [extracellular space] + Enzyme_GPR_1290
   Genes: Empty_grRule_530

3578. Propionate exchange_k2
   Enzyme_GPR_1290 -> Enzyme_GPR_1290_complex
   Genes: Empty_grRule_530

3579. Propionate exchange_k2
   Enzyme_GPR_1290_complex -> Enzyme_GPR_1290
   Genes: Empty_grRule_530

3580. Enzyme_GPR_1290_Import_Export
   Enzyme_GPR_1290 ->
   Genes: unknown gene

3581. Enzyme GPR 1291 Import Export
   -> Enzyme_GPR_1291
   Genes: unknown gene

3582. L-Proline exchange_k1
   L-Proline [extracellular space] + Enzyme_GPR_1291 -> Enzyme_GPR_1291_complex
   Genes: Empty_grRule_531

3583. L-Proline exchange_k1
   Enzyme_GPR_1291_complex -> L-Proline [extracellular space] + Enzyme_GPR_1291
   Genes: Empty_grRule_531

3584. L-Proline exchange_k2
   Enzyme_GPR_1291 -> Enzyme_GPR_1291_complex
   Genes: Empty_grRule_531

3585. L-Proline exchange_k2
   Enzyme_GPR_1291_complex -> Enzyme_GPR_1291
   Genes: Empty_grRule_531

3586. Enzyme_GPR_1291_Import_Export
   Enzyme_GPR_1291 ->
   Genes: unknown gene

3587. Enzyme GPR 1292 Import Export
   -> Enzyme_GPR_1292
   Genes: unknown gene

3588. EX prostgd2 e_k1
   Prostgd2 c [extracellular space] + Enzyme_GPR_1292 -> Enzyme_GPR_1292_complex
   Genes: Empty_grRule_532

3589. EX prostgd2 e_k1
   Enzyme_GPR_1292_complex -> Prostgd2 c [extracellular space] + Enzyme_GPR_1292
   Genes: Empty_grRule_532

3590. EX prostgd2 e_k2
   Enzyme_GPR_1292 -> Enzyme_GPR_1292_complex
   Genes: Empty_grRule_532

3591. EX prostgd2 e_k2
   Enzyme_GPR_1292_complex -> Enzyme_GPR_1292
   Genes: Empty_grRule_532

3592. Enzyme_GPR_1292_Import_Export
   Enzyme_GPR_1292 ->
   Genes: unknown gene

3593. Enzyme GPR 1293 Import Export
   -> Enzyme_GPR_1293
   Genes: unknown gene

3594. EX prostge2 e_k1
   Prostge2 c [extracellular space] + Enzyme_GPR_1293 -> Enzyme_GPR_1293_complex
   Genes: Empty_grRule_533

3595. EX prostge2 e_k1
   Enzyme_GPR_1293_complex -> Prostge2 c [extracellular space] + Enzyme_GPR_1293
   Genes: Empty_grRule_533

3596. EX prostge2 e_k2
   Enzyme_GPR_1293 -> Enzyme_GPR_1293_complex
   Genes: Empty_grRule_533

3597. EX prostge2 e_k2
   Enzyme_GPR_1293_complex -> Enzyme_GPR_1293
   Genes: Empty_grRule_533

3598. Enzyme_GPR_1293_Import_Export
   Enzyme_GPR_1293 ->
   Genes: unknown gene

3599. Enzyme GPR 1294 Import Export
   -> Enzyme_GPR_1294
   Genes: unknown gene

3600. EX prostgf2 e_k1
   Prostgf2 c [extracellular space] + Enzyme_GPR_1294 -> Enzyme_GPR_1294_complex
   Genes: Empty_grRule_534

3601. EX prostgf2 e_k1
   Enzyme_GPR_1294_complex -> Prostgf2 c [extracellular space] + Enzyme_GPR_1294
   Genes: Empty_grRule_534

3602. EX prostgf2 e_k2
   Enzyme_GPR_1294 -> Enzyme_GPR_1294_complex
   Genes: Empty_grRule_534

3603. EX prostgf2 e_k2
   Enzyme_GPR_1294_complex -> Enzyme_GPR_1294
   Genes: Empty_grRule_534

3604. Enzyme_GPR_1294_Import_Export
   Enzyme_GPR_1294 ->
   Genes: unknown gene

3605. Enzyme GPR 1295 Import Export
   -> Enzyme_GPR_1295
   Genes: unknown gene

3606. EX ps hs e_k1
   Ps hs c [extracellular space] + Enzyme_GPR_1295 -> Enzyme_GPR_1295_complex
   Genes: Empty_grRule_535

3607. EX ps hs e_k1
   Enzyme_GPR_1295_complex -> Ps hs c [extracellular space] + Enzyme_GPR_1295
   Genes: Empty_grRule_535

3608. EX ps hs e_k2
   Enzyme_GPR_1295 -> Enzyme_GPR_1295_complex
   Genes: Empty_grRule_535

3609. EX ps hs e_k2
   Enzyme_GPR_1295_complex -> Enzyme_GPR_1295
   Genes: Empty_grRule_535

3610. Enzyme_GPR_1295_Import_Export
   Enzyme_GPR_1295 ->
   Genes: unknown gene

3611. Enzyme GPR 1296 Import Export
   -> Enzyme_GPR_1296
   Genes: unknown gene

3612. EX ptdca e_k1
   Ptdca c [extracellular space] + Enzyme_GPR_1296 -> Enzyme_GPR_1296_complex
   Genes: Empty_grRule_536

3613. EX ptdca e_k1
   Enzyme_GPR_1296_complex -> Ptdca c [extracellular space] + Enzyme_GPR_1296
   Genes: Empty_grRule_536

3614. EX ptdca e_k2
   Enzyme_GPR_1296 -> Enzyme_GPR_1296_complex
   Genes: Empty_grRule_536

3615. EX ptdca e_k2
   Enzyme_GPR_1296_complex -> Enzyme_GPR_1296
   Genes: Empty_grRule_536

3616. Enzyme_GPR_1296_Import_Export
   Enzyme_GPR_1296 ->
   Genes: unknown gene

3617. Enzyme GPR 1297 Import Export
   -> Enzyme_GPR_1297
   Genes: unknown gene

3618. Pyridoxamine exchange_k1
   Pyridoxamine [extracellular space] + Enzyme_GPR_1297 -> Enzyme_GPR_1297_complex
   Genes: Empty_grRule_537

3619. Pyridoxamine exchange_k1
   Enzyme_GPR_1297_complex -> Pyridoxamine [extracellular space] + Enzyme_GPR_1297
   Genes: Empty_grRule_537

3620. Pyridoxamine exchange_k2
   Enzyme_GPR_1297 -> Enzyme_GPR_1297_complex
   Genes: Empty_grRule_537

3621. Pyridoxamine exchange_k2
   Enzyme_GPR_1297_complex -> Enzyme_GPR_1297
   Genes: Empty_grRule_537

3622. Enzyme_GPR_1297_Import_Export
   Enzyme_GPR_1297 ->
   Genes: unknown gene

3623. Enzyme GPR 1298 Import Export
   -> Enzyme_GPR_1298
   Genes: unknown gene

3624. Pyridoxal exchange_k1
   Pyridoxal [extracellular space] + Enzyme_GPR_1298 -> Enzyme_GPR_1298_complex
   Genes: Empty_grRule_538

3625. Pyridoxal exchange_k1
   Enzyme_GPR_1298_complex -> Pyridoxal [extracellular space] + Enzyme_GPR_1298
   Genes: Empty_grRule_538

3626. Pyridoxal exchange_k2
   Enzyme_GPR_1298 -> Enzyme_GPR_1298_complex
   Genes: Empty_grRule_538

3627. Pyridoxal exchange_k2
   Enzyme_GPR_1298_complex -> Enzyme_GPR_1298
   Genes: Empty_grRule_538

3628. Enzyme_GPR_1298_Import_Export
   Enzyme_GPR_1298 ->
   Genes: unknown gene

3629. Enzyme GPR 1299 Import Export
   -> Enzyme_GPR_1299
   Genes: unknown gene

3630. Pyridoxine exchange_k1
   Pyridoxine [extracellular space] + Enzyme_GPR_1299 -> Enzyme_GPR_1299_complex
   Genes: Empty_grRule_539

3631. Pyridoxine exchange_k1
   Enzyme_GPR_1299_complex -> Pyridoxine [extracellular space] + Enzyme_GPR_1299
   Genes: Empty_grRule_539

3632. Pyridoxine exchange_k2
   Enzyme_GPR_1299 -> Enzyme_GPR_1299_complex
   Genes: Empty_grRule_539

3633. Pyridoxine exchange_k2
   Enzyme_GPR_1299_complex -> Enzyme_GPR_1299
   Genes: Empty_grRule_539

3634. Enzyme_GPR_1299_Import_Export
   Enzyme_GPR_1299 ->
   Genes: unknown gene

3635. Enzyme GPR 1300 Import Export
   -> Enzyme_GPR_1300
   Genes: unknown gene

3636. Enzyme_GPR_1300_Import_Export
   Enzyme_GPR_1300 ->
   Genes: unknown gene

3637. Enzyme GPR 1301 Import Export
   -> Enzyme_GPR_1301
   Genes: unknown gene

3638. Pyruvate exchange_k1
   Pyruvate [extracellular space] + Enzyme_GPR_1301 -> Enzyme_GPR_1301_complex
   Genes: Empty_grRule_540

3639. Pyruvate exchange_k1
   Enzyme_GPR_1301_complex -> Pyruvate [extracellular space] + Enzyme_GPR_1301
   Genes: Empty_grRule_540

3640. Pyruvate exchange_k2
   Enzyme_GPR_1301 -> Enzyme_GPR_1301_complex
   Genes: Empty_grRule_540

3641. Pyruvate exchange_k2
   Enzyme_GPR_1301_complex -> Enzyme_GPR_1301
   Genes: Empty_grRule_540

3642. Enzyme_GPR_1301_Import_Export
   Enzyme_GPR_1301 ->
   Genes: unknown gene

3643. Enzyme GPR 1302 Import Export
   -> Enzyme_GPR_1302
   Genes: unknown gene

3644. EX retfa e_k1
   Retfa c [extracellular space] + Enzyme_GPR_1302 -> Enzyme_GPR_1302_complex
   Genes: Empty_grRule_541

3645. EX retfa e_k1
   Enzyme_GPR_1302_complex -> Retfa c [extracellular space] + Enzyme_GPR_1302
   Genes: Empty_grRule_541

3646. EX retfa e_k2
   Enzyme_GPR_1302 -> Enzyme_GPR_1302_complex
   Genes: Empty_grRule_541

3647. EX retfa e_k2
   Enzyme_GPR_1302_complex -> Enzyme_GPR_1302
   Genes: Empty_grRule_541

3648. Enzyme_GPR_1302_Import_Export
   Enzyme_GPR_1302 ->
   Genes: unknown gene

3649. Enzyme GPR 1303 Import Export
   -> Enzyme_GPR_1303
   Genes: unknown gene

3650. EX retinol  9  cis e_k1
   Retinol 9 cis c [extracellular space] + Enzyme_GPR_1303 -> Enzyme_GPR_1303_complex
   Genes: Empty_grRule_542

3651. EX retinol  9  cis e_k1
   Enzyme_GPR_1303_complex -> Retinol 9 cis c [extracellular space] + Enzyme_GPR_1303
   Genes: Empty_grRule_542

3652. EX retinol  9  cis e_k2
   Enzyme_GPR_1303 -> Enzyme_GPR_1303_complex
   Genes: Empty_grRule_542

3653. EX retinol  9  cis e_k2
   Enzyme_GPR_1303_complex -> Enzyme_GPR_1303
   Genes: Empty_grRule_542

3654. Enzyme_GPR_1303_Import_Export
   Enzyme_GPR_1303 ->
   Genes: unknown gene

3655. Enzyme GPR 1304 Import Export
   -> Enzyme_GPR_1304
   Genes: unknown gene

3656. EX retinol e_k1
   Retinol c [extracellular space] + Enzyme_GPR_1304 -> Enzyme_GPR_1304_complex
   Genes: Empty_grRule_543